One subsystem of M6_S346.asm1 (Gibbons-Lab/2023_cdiff_venturelli), a genome-scale metabolic model of an organism or community that the file does not name: 5 reactions and 6 genes.
The model file names no subsystems; reactions are grouped by the subsystem or pathway that their identifiers have in BiGG, VMH, KEGG or MetaCyc, so a group may be only a fragment of its pathway.

reaction | equation | compartment | EC | gene rule | PMID
H2CPD | 4-Methyl-2-oxopentanoate + 2 H+ + NADH → (R)-2-hydroxyisocaproate + NAD+ | cytosol | - | M6_S346_k141_7_48 | -
H2CT | CoA + (R)-2-hydroxyisocaproate → (R)-2-hydroxyisocaproyl-CoA + H2O | cytosol | - | M6_S346_k141_7_49 | -
H2CD | (R)-2-hydroxyisocaproyl-CoA + H+ → H2O + 2-Isocaprenoyl-CoA | cytosol | - | M6_S346_k141_7_50 and M6_S346_k141_7_51 and M6_S346_k141_7_52 | -
L2OA | H+ + 2-Isocaprenoyl-CoA + NADH → 2-Isocaproyl-CoA + NAD+ | cytosol | - | M6_S346_k141_7_53 | -
ICCT | H2O + 2-Isocaproyl-CoA → CoA + H+ + Isocaproate | cytosol | - | M6_S346_k141_7_49 | -

Genes: M6_S346_k141_7_50, M6_S346_k141_7_51, M6_S346_k141_7_52, M6_S346_k141_7_48, M6_S346_k141_7_49, M6_S346_k141_7_53

Subsystem: Leucine Fermentation